1262696.0 (lanl/friendlyNets): Pantothenate and CoA biosynthesis
Organism: Alistipes sp. CAG:514
4 reactions and 3 genes.
The model file names no subsystems; reactions are grouped by the subsystem or pathway that their identifiers have in BiGG, VMH, KEGG or MetaCyc, so a group may be only a fragment of its pathway.

reaction | equation | compartment | EC | gene rule | PMID
ATP:pantetheine-4'-phosphate adenylyltransferase | Phosphopantetheine + ATP → PPi + Dephospho-CoA | cytosol | 2.7.7.3 | CCX52839.1 | -
ATP:dephospho-CoA 3'-phosphotransferase | Dephospho-CoA + ATP → ADP + CoA + H+ | cytosol | 2.7.1.24 | CCX51858.1 | -
(R)-Pantoate:NADP+ 2-oxidoreductase | Pantoate + NADP ⇌ 2-Dehydropantoate + NADPH + H+ | cytosol | 1.1.1.169 | CCX52004.1 | -
CoA:apo-[acyl-carrier-protein] pantetheinephosphotransferase | CoA + apo-ACP → Adenosine 3-5-bisphosphate + ACP | cytosol | 2.7.8.-, 2.7.8.7 | - | -